SRR9220659.asm1 (Gibbons-Lab/2021_microbiome_course_data): Membrane bioenergetics
Organism: an organism or community that the file does not name
5 reactions and 15 genes.
The model file names no subsystems; reactions are grouped by the subsystem or pathway that their identifiers have in BiGG, VMH, KEGG or MetaCyc, so a group may be only a fragment of its pathway.

1. Menaquinol oxidase  71 protons
   2 H+ [cytosol] + Menaquinol 7 [cytosol] + 0.5 O2 [cytosol] → H2O [cytosol] + 2 H+ [extracellular space] + Menaquinone 7 [cytosol]
   Genes: (k141_151_90 and k141_98_10) or (k141_87_81 and k141_87_82) or (k141_151_90 and k141_213_90 and k141_213_91 and k141_98_10)
   MetaNetX MNXR97037

2. Menauinol oxidase  72 protons
   4 H+ [cytosol] + Menaquinol 7 [cytosol] + 0.5 O2 [cytosol] → H2O [cytosol] + 4 H+ [extracellular space] + Menaquinone 7 [cytosol]
   Genes: k141_87_80 and k141_87_81 and k141_87_82
   MetaNetX MNXR97038

3. FMN reductase  NADPH dependent
   FMN C17H19N4O9P + H+ + NADPH → Flavin mononucleotide reduced C17H21N4O9P + NADP+  (cytosol)
   Genes: k141_213_52
   MetaNetX MNXR99608

4. Heme O synthase, EC 2.5.1.-
   Farnesyl diphosphate + H2O + Protoheme → Heme O C49H56FeN4O5 + Diphosphate  (cytosol)
   Genes: k141_87_84
   Rhea 28070, 28071; KEGG R07411; MetaNetX MNXR100596

5. Nitrate reductase
   2 H+ [cytosol] + Menaquinol 7 [cytosol] + Nitrate [cytosol] → H2O [cytosol] + 2 H+ [extracellular space] + Menaquinone 7 [cytosol] + Nitrite [cytosol]
   Genes: k141_43_186 or (k141_115_57 and k141_43_186) or (k141_22_30 and k141_35_10 and k141_35_7) or (k141_22_30 and k141_35_10 and k141_35_8)
   MetaNetX MNXR102059